Organism: Homo sapiens
Category: Metabolite Pathway / Metabolic

## Summary
A triglyceride (TG, triacylglycerol, TAG, or triacylglyceride) is an ester derived from glycerol and three fatty acids. Triglycerides are the main constituents of body fat in humans and other animals, as well as vegetable fat. They are also present in the blood to enable the bidirectional transference of adipose fat and blood glucose from the liver, and are a major component of human skin oils. (Wikipedia) De novo biosynthesis of triglycerides is also known as the phosphatidic acid pathway, and it is mainly associated with the liver and adipose tissue. All membrane-localized enzymes are coloured dark green in the image. First, dihydroxyacetone phosphate (or glycerone phosphate) from glycolysis is used by the cytosolic enzyme glycerol-3-phosphate dehydrogenase [NAD(+)] to synthesize sn-glycerol 3-phosphate. Second, the mitochondrial outer membrane enzyme glycerol-3-phosphate acyltransferase esterifies an acyl-group to the sn-1 position of sn-glycerol 3-phosphate to form 1-acyl-sn-glycerol 3-phosphate (lysophosphatidic acid or LPA). The next three steps are localized to the endoplasmic reticulum membrane. The enzyme 1-acyl-sn-glycerol-3-phosphate acyltransferase converts LPA into phosphatidic acid (1,2-diacyl-sn-glycerol 3-phosphate) by esterifying an acyl-group to the sn-2 position of the glycerol backbone. Next, magnesium-dependent phosphatidate phosphatase catalyzes the conversion of phosphatidic acid into diacylglycerol. Last, the enzyme diacylglycerol O-acyltransferase synthesizes triacylglycerol from diacylglycerol and a fatty acyl-CoA.

## Steps
1. NADH + Dihydroxyacetone phosphate + Hydrogen Ion => NAD + Glycerol 3-phosphate; catalysed by Glycerol-3-phosphate dehydrogenase [NAD(+)], cytoplasmic (GPD1)
2. Stearoyl-CoA + Glycerol 3-phosphate => Coenzyme A + LPA(18:0/0:0); catalysed by Glycerol-3-phosphate acyltransferase 1, mitochondrial (GPAM)
3. LPA(18:0/0:0) + Pentadecanoyl-CoA => Coenzyme A + PA(18:0/15:0); catalysed by 1-acyl-sn-glycerol-3-phosphate acyltransferase alpha (AGPAT1)
4. Water + PA(18:0/15:0) => Phosphate + DG(18:0/15:0/0:0); catalysed by Phosphatidate phosphatase LPIN1 (LPIN1)
5. Dihomo-gamma-Linolenoyl-CoA + DG(18:0/15:0/0:0) => Coenzyme A + TG(18:0/15:0/20:3(8Z,11Z,14Z)); catalysed by Diacylglycerol O-acyltransferase 1 (DGAT1)

## Linked pathways
Glycolysis via Dihydroxyacetone phosphate

## Proteins
Glycerol-3-phosphate acyltransferase 1, mitochondrial (GPAM, Q9HCL2); Glycerol-3-phosphate dehydrogenase [NAD(+)], cytoplasmic (GPD1, P21695); 1-acyl-sn-glycerol-3-phosphate acyltransferase alpha (AGPAT1, Q99943); Diacylglycerol O-acyltransferase 1 (DGAT1, O75907); Phosphatidate phosphatase LPIN1 (LPIN1, Q14693)

## Metabolites
Coenzyme A; DG(18:0/15:0/0:0); Dihomo-gamma-Linolenoyl-CoA; Dihydroxyacetone phosphate; Glycerol 3-phosphate; Hydrogen Ion; LPA(18:0/0:0); NAD; NADH; PA(18:0/15:0); Pentadecanoyl-CoA; Phosphate; Stearoyl-CoA; TG(18:0/15:0/20:3(8Z,11Z,14Z)); Water

## References
PMID 18238778, PMID 21873652, PMID 16214399, PMID 8944226, PMID 24549054, PMID 7772607, PMID 14702039, PMID 17974005

Pathway: De Novo Triacylglycerol Biosynthesis TG(18:0/15:0/20:3(8Z,11Z,14Z)) (SMP0032938, PW033840)